Riboflavin metabolism in Borreliella garinii
Subsystem of KBase model GCF_001922545.1, a genome-scale metabolic model of Borreliella garinii. It holds 9 reactions.
The model file names no subsystems; reactions are grouped by the subsystem or pathway that their identifiers have in BiGG, VMH, KEGG or MetaCyc, so a group may be only a fragment of its pathway.

reaction | equation | compartment | EC | gene rule | PMID
D-ribulose 5-phosphate formate-lyase (L-3,4-dihydroxybutan-2-one 4-phosphate-forming) | D-Ribulose5-phosphate → Formate + H+ + 3-4-dihydroxy-2-butanone4-phosphate | cytosol | 4.1.99.12 | - | -
5-amino-6-(D-ribitylamino)uracil butanedionetransferase | 4--1-D-Ribitylamino-5-aminouracil + 3-4-dihydroxy-2-butanone4-phosphate → 2 H2O + Phosphate + H+ + 6-7-Dimethyl-8--1-D-ribityllumazine | cytosol | 2.5.1.78 | - | -
6,7-Dimethyl-8-(1-D-ribityl)lumazine:6,7-dimethyl-8-(1-D-ribityl)lumazine 2,3-butanediyltransferase | H+ + 2 6-7-Dimethyl-8--1-D-ribityllumazine → Riboflavin + 4--1-D-Ribitylamino-5-aminouracil | cytosol | 2.5.1.9 | - | -
Riboflavin-5-phosphate phosphohydrolase (acid optimum) | Phosphate + Riboflavin → H2O + FMN | cytosol | 3.1.3.-, 3.1.3.102, 3.1.3.2 | - | -
ATP:FMN adenylyltransferase | ATP + FMN → PPi + FAD | cytosol | 2.7.7.2 | - | -
GTP 7,8-8,9-dihydrolase (diphosphate-forming) | 3 H2O + GTP → PPi + Formate + 3 H+ + 2,5-Diamino-6-(5'-phosphoribosylamino)-4-pyrimidineone | cytosol | 3.5.4.25 | - | -
2,5-Diamino-6-hydroxy-4-(5-phosphoribosylamino)-pyrimidine 2-aminohydrolase | H2O + H+ + 2,5-Diamino-6-(5'-phosphoribosylamino)-4-pyrimidineone → NH3 + 5-Amino-6--5-phosphoribosylaminouracil | cytosol | 3.5.4.26 | - | -
5-amino-6-(5-phosphoribitylamino)uracil:NADP+ 1'-oxidoreductase | NADPH + H+ + 5-Amino-6--5-phosphoribosylaminouracil → NADP + 5-Amino-6--5-phosphoribitylaminouracil | cytosol | 1.1.1.193 | - | -
pyrimidine phosphatase | H2O + 5-Amino-6--5-phosphoribitylaminouracil → Phosphate + 4--1-D-Ribitylamino-5-aminouracil | cytosol | 3.1.3.-, 3.1.3.104 | - | -